Steroid biosynthesis in Arabidopsis thaliana
Subsystem of ArabidopsisJuvenileLeafModel (emilpaulitz/PCM), a genome-scale metabolic model of Arabidopsis thaliana. It holds 12 reactions and 13 genes.

reaction | equation | compartment | EC | gene rule | PMID
- | Fecosterol <-> episterol | cytoplasm | - | - | -
S-Adenosyl-L-methionine:zymosterol C-methyltransferase | S-adenosyl-L-methionine + zymosterol -> H+ + S-adenosyl-L-homocysteine + Fecosterol | vacuole | 2.1.1.41 | SMT1 [AT5G13710] | -
Cholesterol:NADP+ delta7-oxidoreductase | 7-dehydro-cholesterol + NADPH + H+ <-> NADP+ + cholesterol | endoplasmic_reticulum | 1.3.1.21 | DWF5 [AT1G50430] | -
cholesterol:NADP+ Delta24-oxidoreductase | NADP+ + cholesterol <-> NADPH + H+ + Desmosterol | endoplasmic_reticulum | 1.3.1.72 | DWF1 [AT3G19820] | -
- | squalene + NADPH + H+ + O2 -> NADP+ + H2O + (S)-2,3-Epoxysqualene | cytoplasm | 1.14.99.7 | XF1 [AT1G58440] or SQP2 [AT5G24140] or SQE2 [AT2G22830] or SQE3 [AT4G37760] or SQE6 [AT5G24160] or SQP1 [AT5G24150] | -
Lanosterol synthase | (S)-2,3-Epoxysqualene -> lanosterol | cytoplasm | 5.4.99.7 | LAS1 [AT3G45130] | -
- | lanosterol + NADPH + O2 -> NADP+ + formate + 3 H+ + 4,4-dimethyl-5-alpha-cholesta-8,14,24-trien-3-beta-ol | cytoplasm | 1.14.13.70 | CYP51G1 [AT1G11680] | -
- | NADPH + H+ + 4,4-dimethyl-5-alpha-cholesta-8,14,24-trien-3-beta-ol -> 4,4-dimethyl-5alpha-cholesta-8,24-dien-3-beta-ol + NADP+ | cytoplasm | 1.3.1.70 | FK [AT3G52940] | -
- | ZYMOSTEROL -> 5alpha-cholesta-7,24-dien-3beta-ol | cytoplasm | 5.3.3.5 | - | -
- | NADPH + H+ + 5alpha-cholesta-7,24-dien-3beta-ol -> NADP+ + lathosterol | cytoplasm | 1.3.1.72 | - | -
1.14.21.6-RXN-(NADP) | lathosterol + NADPH + H+ + O2 -> NADP+ + 2 H2O + 7-dehydro-cholesterol | cytoplasm | 1.14.21.6 | STE1 [AT3G02580] | -
Cholesterol:NADP+ delta7-oxidoreductase | NADPH + 7-dehydro-cholesterol + H+ <-> cholesterol + NADP+ | cytoplasm | 1.3.1.21 | DWF5 [AT1G50430] | -

Genes: STE1, SMT1, CYP51G1, FK, DWF5, LAS1, XF1, SQP2, SQE2, SQE3, SQE6, SQP1, DWF1